Butanoate metabolism in an organism or community that the file does not name
Subsystem of SRR9275562.asm1 (Gibbons-Lab/2021_microbiome_course_data), a genome-scale metabolic model of an organism or community that the file does not name. It holds 15 reactions and 9 genes.
The model file names no subsystems; reactions are grouped by the subsystem or pathway that their identifiers have in BiGG, VMH, KEGG or MetaCyc, so a group may be only a fragment of its pathway.

reaction | equation | compartment | EC | gene rule | PMID
ACTD_1 | Diacetyl + NADH + H+ -> R Acetoin + NAD+ | cytosol | - | k141_21_3 | -
BTDD_RR: R R  butanediol dehydrogenase | R R 2 3 Butanediol + NAD+ <-> R Acetoin + H+ + NADH | cytosol | 1.1.1.4 | k141_11_2 | -
ALCD4y: Alcohol dehydrogenase (butanol) NADP depnedent | Butanol + NADP+ -> Butanal + H+ + NADPH | cytosol | 1.1.1.-, 1.1.1.1, 1.1.1.188, 1.1.1.2, 1.1.1.21 | k141_11_6 | -
BTS: Butanol synthase | Butanal + H+ + NADH <-> 1-Butanol + NAD+ | cytosol | 1.1.1.- | k141_11_6 | -
BTS_nadph: Butanol synthase (NADPH) | Butanal + H+ + NADPH -> 1-Butanol + NADP+ | cytosol | 1.1.1.-, 1.1.1.1, 1.1.1.188, 1.1.1.2, 1.1.1.21 | k141_11_6 or k141_18_90 | -
BDH: 3-HYDROXYBUTYRATE-DEHYDROGENASE-RXN | (R)-3-Hydroxybutanoate + NAD+ <-> Acetoacetate + H+ + NADH | cytosol | 1.1.1.30 | k141_28_231 | -
BNOCA | Butanoyl-CoA + H+ + NADPH -> Butanal + CoA + NADP+ | cytosol | - | k141_11_6 | -
BTCOARx: Butyryl-coA reductase (NADH) | Butanoyl-CoA + H+ + NADH -> Butanal + CoA + NAD+ | cytosol | 1.2.1.10, 1.2.1.57, 1.2.1.87 | k141_11_6 | -
BUTKr: Butyrate kinase | ATP + Butyrate (n-C4:0) <-> ADP + Butanoyl phosphate | cytosol | 2.7.2.7 | - | -
PBUTT: Phosphate butyryltransferase | Butanoyl-CoA + Phosphate <-> Butanoyl phosphate + CoA | cytosol | 2.3.1.19 | k141_67_111 | -
HBCO_nadp: 3-Hydroxybutanoyl-CoA:NADP+ oxidoreductase | Acetoacetyl-CoA + H+ + NADPH <-> (S)-3-Hydroxybutanoyl-CoA + NADP+ | cytosol | 1.1.1.157, 1.1.1.35 | k141_33_70 | -
HCO3E: HCO3 equilibration reaction | CO2 + H2O <-> H+ + Bicarbonate | cytosol | 4.2.1.1 | k141_50_38 (can also be spontaneous) | -
HMGL_2 | Hydroxymethylglutaryl CoA -> Acetoacetate + Acetyl-CoA | cytosol | - | k141_33_70 | -
AAAN | Acetaldehyde + Acetyl-CoA + H+ + NADH <-> S-acetoin + CoA + NAD+ | cytosol | - | k141_67_8 | -
SAOR | Diacetyl + NADH + H+ -> S-acetoin + NAD+ | cytosol | - | k141_21_3 | -

Genes: k141_67_8, k141_21_3, k141_11_6, k141_28_231, k141_11_2, k141_18_90, k141_33_70, k141_50_38, k141_67_111